One subsystem of model_lp7 (SystemsBioinformatics/pub-data), a genome-scale metabolic model of Lactiplantibacillus plantarum WCFS1: 7 reactions and 7 genes.

1. R01121 (ATP+(R)-5-Diphosphomevalonate<=>ADP+Orthophosphate+Isopentenyldiphosphate+CO2)
   (R)-5-Diphosphomevalonate + ATP <=> Isopentenyl diphosphate + CO2 + ADP + Orthophosphate  (C 00001)
   Genes: lp_1734

2. R02003 (Geranyldiphosphate+Isopentenyldiphosphate<=>Diphosphate+trans,trans-Farnesyldiphosphate)
   Isopentenyl diphosphate + Geranyl diphosphate <=> Diphosphate + trans,trans-Farnesyl diphosphate  (C 00001)
   Genes: lp_1602

3. R09247 (trans,trans-Farnesyldiphosphate+4Isopentenyldiphosphate<=>all-trans-Heptaprenyldiphosphate+4Diphosphate)
   4 Isopentenyl diphosphate + trans,trans-Farnesyl diphosphate <=> 4 Diphosphate + all-trans-Heptaprenyl diphosphate  (C 00001)
   Genes: lp_1134

4. R05634 (4-(Cytidine5'-diphospho)-2-C-methyl-D-erythritol+ATP<=>2-Phospho-4-(cytidine5'-diphospho)-2-C-methyl-D-erythritol+ADP)
   4-(Cytidine 5''-diphospho)-2-C-methyl-D-erythritol + ATP <=> 2-Phospho-4-(cytidine 5''-diphospho)-2-C-methyl-D-erythritol + ADP  (C 00001)
   Genes: lp_0460

5. R05636 (Pyruvate+D-Glyceraldehyde3-phosphate<=>1-Deoxy-D-xylulose5-phosphate+CO2)
   Pyruvate + D-Glyceraldehyde 3-phosphate <=> CO2 + 1-Deoxy-D-xylulose 5-phosphate  (C 00001)
   Genes: lp_2610

6. R02081 ((R)-Mevalonate+CoA+2NAD+<=>(S)-3-Hydroxy-3-methylglutaryl-CoA+2NADH+2H+)
   (R)-Mevalonate + CoA + 2 NAD+ <=> (S)-3-Hydroxy-3-methylglutaryl-CoA + 2 H+ + 2 NADH  (C 00001)
   Genes: lp_0447

7. R01978 ((S)-3-Hydroxy-3-methylglutaryl-CoA+CoA<=>Acetyl-CoA+H2O+Acetoacetyl-CoA)
   CoA + (S)-3-Hydroxy-3-methylglutaryl-CoA <=> Acetyl-CoA + Acetoacetyl-CoA + H2O  (C 00001)
   Genes: lp_2067

Subsystem: Terpenoid backbone biosynthesis